Lysine biosynthesis - Chlamydia trachomatis L2/25667R
KEGG pathway ctrr00300
Organism: Chlamydia trachomatis L2/25667R (Prokaryotes > Bacteria > Chlamydiota > Chlamydia)
Projected from a reference pathway through KEGG orthologs, so not all of it need apply to this organism.
Only part of this genome's gene assignments is listed here.
Class: Metabolism > Amino acid metabolism

Lysine biosynthesis, DAP aminotransferase pathway, aspartate => lysine (module M00527, partly present)
Step 1: L-Aspartate => 4-Phospho-L-aspartate. ATP + L-Aspartate <=> ADP + 4-Phospho-L-aspartate (R00480, EC 2.7.2.4). Catalysed by aspartate kinase: L225667R_00377.
Step 2: 4-Phospho-L-aspartate => L-Aspartate 4-semialdehyde. L-Aspartate 4-semialdehyde + Orthophosphate + NADP+ <=> 4-Phospho-L-aspartate + NADPH + H+ (R02291, EC 1.2.1.11). Catalysed by aspartate-semialdehyde dehydrogenase: L225667R_00378.
Step 3: L-Aspartate 4-semialdehyde => (2S,4S)-4-Hydroxy-2,3,4,5-tetrahydrodipicolinate. L-Aspartate 4-semialdehyde + Pyruvate <=> (2S,4S)-4-Hydroxy-2,3,4,5-tetrahydrodipicolinate + H2O (R10147, EC 4.3.3.7). Catalysed by 4-hydroxy-tetrahydrodipicolinate synthase: L225667R_00376.
Step 4: (2S,4S)-4-Hydroxy-2,3,4,5-tetrahydrodipicolinate => 2,3,4,5-Tetrahydrodipicolinate. 2,3,4,5-Tetrahydrodipicolinate + NAD+ + H2O <=> (2S,4S)-4-Hydroxy-2,3,4,5-tetrahydrodipicolinate + NADH + H+ (R04198, EC 1.17.1.8). Catalysed by 4-hydroxy-tetrahydrodipicolinate reductase: L225667R_00379. Alternatively: 2,3,4,5-Tetrahydrodipicolinate + NADP+ + H2O <=> (2S,4S)-4-Hydroxy-2,3,4,5-tetrahydrodipicolinate + NADPH + H+ (R04199, EC 1.17.1.8). Catalysed by 4-hydroxy-tetrahydrodipicolinate reductase: L225667R_00379.
Step 5: 2,3,4,5-Tetrahydrodipicolinate <=> LL-2,6-Diaminoheptanedioate. LL-2,6-Diaminoheptanedioate + 2-Oxoglutarate <=> 2,3,4,5-Tetrahydrodipicolinate + L-Glutamate + H2O (R07613, EC 2.6.1.83). Catalysed by LL-diaminopimelate aminotransferase: L225667R_00406.
Step 6: LL-2,6-Diaminoheptanedioate <=> meso-2,6-Diaminoheptanedioate (R02735, EC 5.1.1.7). Catalysed by diaminopimelate epimerase: L225667R_00451.
Step 7: meso-2,6-Diaminoheptanedioate => L-Lysine. Reaction R00451.

Further reactions
meso-2,6-Diaminoheptanedioate => UDP-N-acetylmuramoyl-L-alanyl-gamma-D-glutamyl-meso-2,6-diaminopimelate. ATP + UDP-N-acetylmuramoyl-L-alanyl-D-glutamate + meso-2,6-Diaminoheptanedioate <=> ADP + Orthophosphate + UDP-N-acetylmuramoyl-L-alanyl-gamma-D-glutamyl-meso-2,6-diaminopimelate (R02788, EC 6.3.2.13). Catalysed by UDP-N-acetylmuramoyl-L-alanyl-D-glutamate--2,6-diaminopimelate ligase: L225667R_00275.
UDP-N-acetylmuramoyl-L-alanyl-gamma-D-glutamyl-meso-2,6-diaminopimelate => UDP-N-acetylmuramoyl-L-alanyl-D-glutamyl-6-carboxy-L-lysyl-D-alanyl-D-alanine. ATP + UDP-N-acetylmuramoyl-L-alanyl-gamma-D-glutamyl-meso-2,6-diaminopimelate + D-Alanyl-D-alanine <=> ADP + Orthophosphate + UDP-N-acetylmuramoyl-L-alanyl-D-glutamyl-6-carboxy-L-lysyl-D-alanyl-D-alanine (R04617, EC 6.3.2.10). Catalysed by UDP-N-acetylmuramoyl-tripeptide--D-alanyl-D-alanine ligase: L225667R_00806.
